Glycine and Serine Metabolism in an organism or community that the file does not name
Subsystem of iSG676_cb (TrinhLab/ctherm-gem), a genome-scale metabolic model of an organism or community that the file does not name. It holds 4 reactions and 5 genes.
The model file names no subsystems; reactions are grouped by the subsystem or pathway that their identifiers have in BiGG, VMH, KEGG or MetaCyc, so a group may be only a fragment of its pathway.

1. Glycine hydroxymethyltransferase, reversible, EC 2.1.2.1
   L-Serine + 5,6,7,8-Tetrahydrofolate <-> Glycine + H2O + 5,10-Methylenetetrahydrofolate  (cytosol)
   Genes: CLO1313_RS05865

2. Glycine C-acetyltransferase, EC 2.3.1.29, 2.3.1.37
   Acetyl-CoA + Glycine <-> L-2-Amino-3-oxobutanoate + CoA  (cytosol)
   Genes: bioF [CLO1313_RS11210]

3. Homoserine dehydrogenase  NADH   irreversible, EC 1.1.1.3
   L-Aspartate 4-semialdehyde + H+ + NADH -> L-Homoserine + NAD+  (cytosol)
   Genes: CLO1313_RS09815 or CLO1313_RS04475

4. Glycerate kinase, EC 2.7.1.165, 2.7.1.31
   ATP + (R)-Glycerate -> D-Glycerate 2-phosphate + ADP + H+  (cytosol)
   Genes: CLO1313_RS11965

Genes: bioF, CLO1313_RS05865, CLO1313_RS09815, CLO1313_RS04475, CLO1313_RS11965